ROS detoxification in Staphylococcus aureus subsp aureus M899
Subsystem of AGORA2 Staphylococcus aureus subsp aureus M899, a genome-scale metabolic model of Staphylococcus aureus subsp aureus M899, version 2.01. It holds 3 reactions and 8 genes.

- 2 H+ + 2 superoxide -> Hydrogen peroxide + O2 in the cytosol. Superoxide Dismutase (EC 1.15.1.1), encoded by (SAWG_RS13355 or SAWG_RS06715) or (SAWG_RS06715 or SAWG_RS13355). KEGG R00275; MetaNetX MNXR104498.
- Hydrogen peroxide + Reduced thioredoxin -> 2 H2O + Oxidized thioredoxin in the cytosol. hydrogen peroxide reductase (thioredoxin) (EC 1.11.1.7), encoded by SAWG_RS11240 or SAWG_RS09935 or SAWG_RS09960 or SAWG_RS05470 or SAWG_RS15295. MetaNetX MNXR84323.
- 2 Hydrogen peroxide -> 2 H2O + O2 in the cytosol. Hydrogen-Peroxide:Hydrogen-Peroxide Oxidoreductase Ec:1.11.1.6, encoded by SAWG_RS12215. MetaNetX MNXR1045.

Genes: SAWG_RS13355, SAWG_RS06715, SAWG_RS11240, SAWG_RS09935, SAWG_RS09960, SAWG_RS05470, SAWG_RS15295, SAWG_RS12215